Pathway: Pyruvate metabolism - Staphylococcus aureus subsp. aureus ECT-R 2 (MSSA)
KEGG pathway suc00620
Organism: Staphylococcus aureus subsp. aureus ECT-R 2 (MSSA) (Prokaryotes > Bacteria > Bacilli > Staphylococcus)
Genes are placed on KEGG's reference pathway by orthology. The organism may not use every step.
Class: Metabolism > Carbohydrate metabolism

Pyruvate oxidation, pyruvate => acetyl-CoA (module M00307, complete in this genome):
Step 1: Pyruvate + Thiamin diphosphate => 2-(alpha-Hydroxyethyl)thiamine diphosphate. Pyruvate + Thiamin diphosphate <=> 2-(alpha-Hydroxyethyl)thiamine diphosphate + CO2 (R00014, EC 1.2.4.1). Catalysed by pyruvate dehydrogenase E1 component subunit alpha: pdhA (ECTR2_948); pyruvate dehydrogenase E1 component subunit beta: ECTR2_949.
Step 2: 2-(alpha-Hydroxyethyl)thiamine diphosphate + Enzyme N6-(lipoyl)lysine <=> [Dihydrolipoyllysine-residue acetyltransferase] S-acetyldihydrolipoyllysine + Thiamin diphosphate (R03270, EC 1.2.4.1). Catalysed by pyruvate dehydrogenase E1 component subunit alpha: pdhA; pyruvate dehydrogenase E1 component subunit beta: ECTR2_949.
Step 3: [Dihydrolipoyllysine-residue acetyltransferase] S-acetyldihydrolipoyllysine <=> Acetyl-CoA + Enzyme N6-(dihydrolipoyl)lysine. Acetyl-CoA + Enzyme N6-(dihydrolipoyl)lysine <=> CoA + [Dihydrolipoyllysine-residue acetyltransferase] S-acetyldihydrolipoyllysine (R02569, EC 2.3.1.12). Catalysed by pyruvate dehydrogenase E2 component (dihydrolipoyllysine-residue acetyltransferase): ECTR2_950.
Alternative to steps 1-3: Pyruvate => Acetyl-CoA. Pyruvate + CoA + NAD+ <=> Acetyl-CoA + CO2 + NADH + H+ (R00209, EC 1.2.1.104). Catalysed by pyruvate dehydrogenase E1 component subunit alpha: pdhA; pyruvate dehydrogenase E1 component subunit beta: ECTR2_949; dihydrolipoyl dehydrogenase: lpdA (ECTR2_1370), lpdA (ECTR2_951); pyruvate dehydrogenase E2 component (dihydrolipoyllysine-residue acetyltransferase): ECTR2_950. Alternatively: 2 Reduced ferredoxin + Acetyl-CoA + CO2 + 2 H+ <=> 2 Oxidized ferredoxin + Pyruvate + CoA (R01196, EC 1.2.7.11). Catalysed by 2-oxoglutarate/2-oxoacid ferredoxin oxidoreductase subunit alpha: ECTR2_1145; 2-oxoglutarate/2-oxoacid ferredoxin oxidoreductase subunit beta: ECTR2_1146.
Step 4: Enzyme N6-(dihydrolipoyl)lysine <=> Enzyme N6-(lipoyl)lysine. Enzyme N6-(dihydrolipoyl)lysine + NAD+ <=> Enzyme N6-(lipoyl)lysine + NADH + H+ (R07618, EC 1.8.1.4). Catalysed by dihydrolipoyl dehydrogenase: lpdA.

Phosphate acetyltransferase-acetate kinase pathway, acetyl-CoA => acetate (module M00579, complete in this genome):
Step 1: Acetyl-CoA <=> Acetyl phosphate. Acetyl-CoA + Orthophosphate <=> CoA + Acetyl phosphate (R00230, EC 2.3.1.8). Catalysed by phosphate acetyltransferase: pta (ECTR2_541).
Step 2: Acetyl phosphate <=> Acetate. ATP + Acetate <=> ADP + Acetyl phosphate (R00315, EC 2.7.2.1). Catalysed by acetate kinase: ackA (ECTR2_1551).

Further reactions:
Phosphoenolpyruvate => Pyruvate. ATP + Pyruvate <=> ADP + Phosphoenolpyruvate (R00200, EC 2.7.1.40). Catalysed by pyruvate kinase: pyk (ECTR2_1537).
Pyruvate => Acetyl phosphate. Pyruvate + Orthophosphate + Oxygen <=> Acetyl phosphate + Hydrogen peroxide + CO2 (R00207, EC 1.2.3.3). Catalysed by pyruvate oxidase: ECTR2_2391.
Acetyl phosphate => Acetate. Acetyl phosphate + H2O <=> Acetate + Orthophosphate (R00317, EC 3.6.1.7). Catalysed by acylphosphatase: ECTR2_1261.
Acetyl-CoA + Formate <=> Pyruvate. Acetyl-CoA + Formate <=> CoA + Pyruvate (R00212, EC 2.3.1.54). Catalysed by formate C-acetyltransferase: pflB (ECTR2_186).
Acetate <=> Acetyl adenylate. ATP + Acetate <=> Diphosphate + Acetyl adenylate (R00316, EC 6.2.1.1). Catalysed by acetyl-CoA synthetase: ECTR2_1573, ECTR2_2462.
Acetyl adenylate <=> Acetyl-CoA. Acetyl adenylate + CoA <=> AMP + Acetyl-CoA (R00236, EC 6.2.1.1). Catalysed by acetyl-CoA synthetase: ECTR2_1573, ECTR2_2462.
Acetyl-CoA => Acetoacetyl-CoA. 2 Acetyl-CoA <=> CoA + Acetoacetyl-CoA (R00238, EC 2.3.1.9). Catalysed by acetyl-CoA C-acetyltransferase: ECTR2_315, ECTR2_529.
(S)-Malate <=> Pyruvate. (S)-Malate + NAD+ <=> Pyruvate + CO2 + NADH + H+ (R00214, EC 1.1.1.38). Catalysed by malate dehydrogenase (oxaloacetate-decarboxylating): ECTR2_1541.
Pyruvate => Oxaloacetate. ATP + Pyruvate + HCO3- <=> ADP + Orthophosphate + Oxaloacetate (R00344, EC 6.4.1.1). Catalysed by pyruvate carboxylase: pyc (ECTR2_969).
Acetyl-CoA => Malonyl-CoA. ATP + Acetyl-CoA + HCO3- <=> ADP + Orthophosphate + Malonyl-CoA (R00742, EC 6.4.1.2). Catalysed by acetyl-CoA carboxylase, biotin carboxylase subunit: accC (ECTR2_1378), ECTR2_1455; acetyl-CoA carboxylase carboxyl transferase subunit alpha: accA (ECTR2_1539); acetyl-CoA carboxylase carboxyl transferase subunit beta: accD (ECTR2_1540); acetyl-CoA carboxylase biotin carboxyl carrier protein: accB (ECTR2_1379), ECTR2_1456.
Acetyl-CoA <=> Acetate. Acetyl-CoA + Propanoate <=> Acetate + Propanoyl-CoA (R00928, EC 2.8.3.1). Catalysed by propionate CoA-transferase: ECTR2_195.
Acetyl-CoA => alpha-Isopropylmalate. alpha-Isopropylmalate + CoA <=> Acetyl-CoA + 3-Methyl-2-oxobutanoic acid + H2O (R01213, EC 2.3.3.13). Catalysed by 2-isopropylmalate synthase: leuA (ECTR2_1908), ECTR2_832.
(R)-Lactate <=> Pyruvate. (R)-Lactate + NAD+ <=> Pyruvate + NADH + H+ (R00704, EC 1.1.1.28). Catalysed by D-lactate dehydrogenase: ECTR2_2376, ECTR2_2412.
Oxaloacetate <=> Phosphoenolpyruvate. ATP + Oxaloacetate <=> ADP + Phosphoenolpyruvate + CO2 (R00341, EC 4.1.1.49). Catalysed by phosphoenolpyruvate carboxykinase (ATP): pckA (ECTR2_1626).
Phosphoenolpyruvate => Pyruvate. Nucleoside triphosphate + Pyruvate <=> NDP + Phosphoenolpyruvate (R02320, EC 2.7.1.40). Catalysed by pyruvate kinase: pyk.
(S)-Malate <=> Fumarate. (S)-Malate <=> Fumarate + H2O (R01082, EC 4.2.1.2). Catalysed by fumarate hydratase, class II: fumC (ECTR2_1693).
(S)-Malate <=> Oxaloacetate. (S)-Malate + FAD <=> Oxaloacetate + FADH2 (R01257, EC 1.1.5.4). Catalysed by malate dehydrogenase (quinone): mqo (ECTR2_2225), mqo (ECTR2_2461).
(S)-Lactate <=> Pyruvate. (S)-Lactate + NAD+ <=> Pyruvate + NADH + H+ (R00703, EC 1.1.1.27). Catalysed by L-lactate dehydrogenase: ECTR2_201, ECTR2_2456.
Acetaldehyde <=> Acetyl-CoA. Acetaldehyde + CoA + NAD+ <=> Acetyl-CoA + NADH + H+ (R00228, EC 1.2.1.10). Catalysed by acetaldehyde dehydrogenase / alcohol dehydrogenase: ECTR2_105.
Acetaldehyde <=> Acetate. Acetaldehyde + NAD+ + H2O <=> Acetate + NADH + H+ (R00710, EC 1.2.1.3). Catalysed by aldehyde dehydrogenase (NAD+): ECTR2_131, ECTR2_1978.
Ethanol <=> Acetaldehyde. Ethanol + NAD+ <=> Acetaldehyde + NADH + H+ (R00754, EC 1.1.1.1). Catalysed by acetaldehyde dehydrogenase / alcohol dehydrogenase: ECTR2_105; alcohol dehydrogenase, propanol-preferring: ECTR2_558.
(R)-S-Lactoylglutathione => (R)-Lactate. (R)-S-Lactoylglutathione + H2O <=> Glutathione + (R)-Lactate (R01736, EC 3.1.2.6). Catalysed by hydroxyacylglutathione hydrolase: ECTR2_1396.
Methylglyoxal => (R)-Lactate. (R)-Lactate <=> Methylglyoxal + H2O (R09796, EC 4.2.1.130). Catalysed by D-lactate dehydratase / protein deglycase: ECTR2_505.

Other genes on the map:
ECTR2_45: metallo-beta-lactamase superfamily protein

Modules complete in this genome:
Phosphate acetyltransferase-acetate kinase pathway, acetyl-CoA => acetate (M00579)
Pyruvate oxidation, pyruvate => acetyl-CoA (M00307)
